Prokaryote_Universal (emmamglass/reconstructor): thyroid hormone biosynthesis
Organism: an organism or community that the file does not name
8 reactions.
The model file names no subsystems; reactions are grouped by the subsystem or pathway that their identifiers have in BiGG, VMH, KEGG or MetaCyc, so a group may be only a fragment of its pathway.

1. RXN-10468 (rxn20940_c), EC 1.11.1.8
   H2O2 + H+ + I- + Thyroglobulin-L-tyrosines ⇌ 2 H2O + 3-iodo-L-tyrosine residue  (cytosol)

2. RXN-10468 (rxn20941_c), EC 1.11.1.8
   H2O2 + H+ + I- + Thyroglobulin-L-tyrosines ⇌ 2 H2O + 3-iodo-L-tyrosine residue  (cytosol)

3. RXN-10469 (rxn20942_c), EC 1.11.1.8
   H2O2 + H+ + I- + 3-iodo-L-tyrosine residue ⇌ 2 H2O + 3,5-diiodo-L-tyrosine residue  (cytosol)

4. RXN-10469 (rxn20943_c), EC 1.11.1.8
   H2O2 + H+ + I- + 3-iodo-L-tyrosine residue ⇌ 2 H2O + 3,5-diiodo-L-tyrosine residue  (cytosol)

5. RXN-10470 (rxn20944_c), EC 1.11.1.8
   H2O2 + 3,5-diiodo-L-tyrosine residue + 3-iodo-L-tyrosine residue ⇌ 2 H2O + H+ + CPD-17449 + 3,3',5-triiodo-L-thyronine residue  (cytosol)

6. RXN-10470 (rxn20945_c), EC 1.11.1.8
   H2O2 + 3,5-diiodo-L-tyrosine residue + 3-iodo-L-tyrosine residue ⇌ 2 H2O + H+ + CPD-17449 + 3,3',5-triiodo-L-thyronine residue  (cytosol)

7. RXN-10471 (rxn20946_c), EC 1.11.1.8
   H2O2 + 2 3,5-diiodo-L-tyrosine residue ⇌ 2 H2O + H+ + L-thyroxine residue + CPD-17449  (cytosol)

8. RXN-10471 (rxn20947_c), EC 1.11.1.8
   H2O2 + 2 3,5-diiodo-L-tyrosine residue ⇌ 2 H2O + H+ + L-thyroxine residue + CPD-17449  (cytosol)